superpathway of glycosphingolipids biosynthesis in an organism or community that the file does not name
Subsystem of rm_C_griseus (natJimenez/eukaryo_methods), a genome-scale metabolic model of an organism or community that the file does not name. It holds 3 reactions and 6 genes.
The model file names no subsystems; reactions are grouped by the subsystem or pathway that their identifiers have in BiGG, VMH, KEGG or MetaCyc, so a group may be only a fragment of its pathway.

1. lactotriaosylceramide beta-1,3-galactosyltransferase;UDP-galactose:lactotriaosylceramide beta-1,3-galactosyltransferase, EC 2.4.1.86
   CPD-1101 + UDP-alpha-D-galactose → 13-BETA-D-GALACTOSYL-N-ACETYL-D-GLU + H+ + UDP  (system)
   Genes: EGV99836.1 or EGW11225.1 or EGW12928.1

2. globotriaosylceramide 3-beta-N-acetylgalactosaminyltransferase, EC 2.4.1.79
   UDP-N-acetyl-alpha-D-galactosamine + D-GALACTOSYL-14-D-GALACTOSYL-14-D- → N-ACETYL-D-GALACTOSAMINYL-13-D-GALACT + H+ + UDP  (system)
   Genes: EGW02039.1

3. globoside alpha-1,3-N-acetylgalactosaminyltransferase, EC 2.4.1.88
   UDP-N-acetyl-alpha-D-galactosamine + N-ACETYL-D-GALACTOSAMINYL-13-D-GALACT → FORSSMAN-HAPTEN + H+ + UDP  (system)
   Genes: EGW10041.1 or EGW14229.1